One subsystem of AGORA2 Escherichia coli DEC15B, a genome-scale metabolic model of Escherichia coli DEC15B, version 2.01: 204 reactions and 73 genes (part 1 of 2).

- 1-Alkenyl-2-acylglycerol + CDPcholine ⇌ Choline plasmalogen + CMP + H+ in the cytosol. CDPcholine:1-alkenyl-2-acylglycerol cholinephosphotransferase, encoded by WP_001297350.1.
- 1-alkyl-sn-glycerol 3-phosphate(1-) + Acetyl-CoA + H+ ⇌ 2-Acetyl-1-alkyl-sn-glycero-3-phosphate + CoA in the cytosol. Acetyl-CoA:1-alkyl-sn-glycero-3-phosphate 2-O-acetyltransferase, encoded by WP_000989414.1 or BE29_RS15040.
- 14-methyl-hexa-decanoyl-ACP + CoA ⇌ acyl carrier protein + fa12coa,Anteiso-C17:0 CoA Anteisoheptadecanoyl-CoA in the cytosol. 14-methyl-hexa-decanoyl-ACP[acyl-carrier-protein] transferase (EC 2.3.1.180), encoded by BE29_RS18630.
- 2-methylbutanoyl-CoA(4-) + acyl carrier protein ⇌ 2-methylbutanoyl-ACP,2-methylbutyryl-ACP + CoA in the cytosol. 2-methylbutanoyl-CoA[acyl-carrier-protein] transferase (EC 2.3.1.180), encoded by BE29_RS18630.
- 12-methyl-tetra-decanoyl-ACP + CoA ⇌ acyl carrier protein + fa4coa,Anteiso-C15:0 CoA Anteisopentadecanoyl-CoA in the cytosol. 12-methyl-tetra-decanoyl-ACP[acyl-carrier-protein] transferase (EC 2.3.1.180), encoded by BE29_RS18630.
- acyl carrier protein + isobutyryl-CoA(4-) ⇌ 2-methylpropionyl-ACP,isobutyryl-ACP + CoA in the cytosol. 2-methylpropionyl-CoA[acyl-carrier-protein] transferase (EC 2.3.1.180), encoded by BE29_RS18630.
- 14-methyl-pentadecanoyl-ACP + CoA ⇌ acyl carrier protein + fa6coa,Iso-C16:0 CoA Isohexadecanoyl-CoA in the cytosol. 14-methyl-pentadecanoyl-ACP[acyl-carrier-protein] transferase (EC 2.3.1.180), encoded by BE29_RS18630.
- 15-methyl-hexa-decanoyl-ACP + CoA ⇌ acyl carrier protein + fa11coa, Iso-C17:0 CoA Isoheptadecanoyl-CoA in the cytosol. 15-methyl-hexa-decanoyl-ACP[acyl-carrier-protein] transferase (EC 2.3.1.180), encoded by BE29_RS18630.
- 13-methyl-tetra-decanoyl-ACP + CoA ⇌ acyl carrier protein + fa3coa,Iso-C15:0 CoA Isopentadecanoyl-CoA in the cytosol. 13-methyl-tetra-decanoyl-ACP[acyl-carrier-protein] transferase (EC 2.3.1.180), encoded by BE29_RS18630.
- 12-methyl-tridecanoyl-ACP + CoA ⇌ acyl carrier protein + fa1coa,Iso-C14:0 CoA Isotetradecanoyl-CoA in the cytosol. 12-methyl-tridecanoyl-ACP[acyl-carrier-protein] transferase (EC 2.3.1.180), encoded by BE29_RS18630.
- acyl carrier protein + Isovaleryl-CoA ⇌ 3-methylbutanoyl-ACP,isovaleryl-ACP + CoA in the cytosol. 3-methylbutanoyl-CoA[acyl-carrier-protein] transferase (EC 2.3.1.180), encoded by BE29_RS18630.
- CoA + Palmitoyl-ACP (n-C16:0ACP) ⇌ acyl carrier protein + Palmitoyl-CoA (n-C16:0CoA) in the cytosol. hexadecanoyl-ACP[acyl-carrier-protein] transferase (EC 2.3.1.180), encoded by BE29_RS18630.
- CoA + Octadecanoyl-ACP (n-C18:0ACP) ⇌ acyl carrier protein + Stearoyl-CoA (n-C18:0CoA) in the cytosol. stearyl-ACP[acyl-carrier-protein] transferase (EC 2.3.1.180), encoded by BE29_RS18630.
- CoA + Myristoyl-ACP (n-C14:0ACP) ⇌ acyl carrier protein + Tetradecanoyl-CoA (n-C14:0CoA) in the cytosol. tetradecanoyl-ACP[acyl-carrier-protein] transferase (EC 2.3.1.180), encoded by BE29_RS18630.
- 1-tetradecanoyl-sn-glycerol 3-phosphate + Tetradecanoyl-CoA (n-C14:0CoA) → CoA + 1,2-ditetradecanoyl-sn-glycerol 3-phosphate in the cytosol. myristoyl-1-acylglycerol-3-phosphate O-acyltransferase (EC 2.3.1.51), encoded by BE29_RS08245 or WP_000965712.1.
- CTP + H+ + 1,2-ditetradecanoyl-sn-glycerol 3-phosphate → CDP-1,2-ditetradecanoylglycerol + Diphosphate in the cytosol. CDP-diacylglycerol synthetase (n-C14:0) (EC 2.7.7.41), encoded by BE29_RS23755 or WP_000922446.1 or BE29_RS17085.
- CDP-1,2-ditetradecanoylglycerol + H2O → CMP + 2 H+ + 1,2-ditetradecanoyl-sn-glycerol 3-phosphate in the cytosol. CDP-Diacylglycerol pyrophostatase (n-C14:0) (EC 3.6.1.26), encoded by BE29_RS03300 or WP_000708998.1.
- CDP-1,2-ditetradecanoylglycerol + Glycerol 3-phosphate → CMP + H+ + Phosphatidylglycerophosphate (ditetradecanoyl, n-C14:0) in the cytosol. Phosphatidylglycerol synthase (n-C14:0) (EC 2.7.8.5), encoded by BE29_RS13845 or WP_001160188.1 or BE29_RS17090.
- H2O + Phosphatidylglycerophosphate (ditetradecanoyl, n-C14:0) → Phosphatidylglycerol (ditetradecanoyl, n-C14:0) + phosphate in the cytosol. phosphatidylglycerol phosphate phosphatase (n-C14:0) (EC 3.1.3.27), encoded by (BE29_RS22620 or WP_000154044.1) or (WP_001256538.1 or BE29_RS17565).
- 2 Phosphatidylglycerol (ditetradecanoyl, n-C14:0) ⇌ cardiolipin (tetratetradecanoyl, n-C14:0) + Glycerol in the cytosol. myristoyl-cardiolipin synthase (EC 2.7.8.-), encoded by BE29_RS20920 or BE29_RS17710.
- 2 Phosphatidylglycerol (dihexadecanoyl, n-C16:0) ⇌ cardiolipin (tetrahexadecanoyl, n-C16:0) + Glycerol in the cytosol. palmitoyl-cardiolipin synthase (EC 2.7.8.-), encoded by BE29_RS20920 or BE29_RS17710.
- 2 Phosphatidylglycerol (dioctadecanoyl, n-C18:0) ⇌ cardiolipin (tetraoctadecanoyl, n-C18:0) + Glycerol in the cytosol. stearoyl-cardiolipin synthase (EC 2.7.8.-), encoded by BE29_RS17710 or BE29_RS20920.
- 2 Phosphatidylglycerol (12-methyl-tetradecanoyl, anteiso-C15) ⇌ cardiolipin (12-methyl-tetradecanoyl, anteiso-C15) + Glycerol in the cytosol. anteisopentadecanoyl-cardiolipin synthase (EC 2.7.8.-), encoded by BE29_RS17710 or BE29_RS20920.
- 2 Phosphatidylglycerol (14-methyl-hexadecanoyl, anteiso-C17) ⇌ cardiolipin (14-methyl-hexadecanoyl, anteiso-C17) + Glycerol in the cytosol. anteisoheptadecanoyl-cardiolipin synthase (EC 2.7.8.-), encoded by BE29_RS17710 or BE29_RS20920.
- 2 Phosphatidylglycerol (12-methyltridecanoyl, iso-C14) ⇌ cardiolipin (12-methyl-tridecanoyl, iso-C14) + Glycerol in the cytosol. isotetradecanoyl-cardiolipin synthase (EC 2.7.8.-), encoded by BE29_RS20920 or BE29_RS17710.
- 2 Phosphatidylglycerol (13-methyltetradecanoyl, iso-C15) ⇌ cardiolipin (13-methyl-tetradecanoyl, iso-C15) + Glycerol in the cytosol. isopentadecanoyl-cardiolipin synthase (EC 2.7.8.-), encoded by BE29_RS17710 or BE29_RS20920.
- 2 Phosphatidylglycerol (14-methylpentadecanoyl, iso-C16) ⇌ cardiolipin (14-methyl-pentadecanoyl, iso-C16) + Glycerol in the cytosol. isohexadecanoyl-cardiolipin synthase (EC 2.7.8.-), encoded by BE29_RS20920 or BE29_RS17710.
- 2 Phosphatidylglycerol (15-methyl-hexadecanoyl, iso-C17) ⇌ cardiolipin (15-methyl-hexadecanoyl, iso-C17) + Glycerol in the cytosol. isoheptadecanoyl-cardiolipin synthase (EC 2.7.8.-), encoded by BE29_RS20920 or BE29_RS17710.
- Glycerol + NAD+ → glycerone + H+ + NADH in the cytosol. Glycerol dehydrogenase (EC 1.1.1.6), encoded by (BE29_RS21810 or BE29_RS03150 or WP_000374004.1) or (BE29_RS21810 or BE29_RS03150 or WP_000374004.1).
- ATP + Glycerol → ADP + Glycerol 3-phosphate + H+ in the cytosol. Glycerol Kinase (EC 2.7.1.30), encoded by WP_000136788.1 or BE29_RS03260.
- Dodecanoyl-ACP (n-C12:0ACP) + Glycerol 3-phosphate → 1-acyl-sn-glycerol 3-phosphate(2-) + acyl carrier protein in the cytosol. glycerol-3-phosphate acyltransferase (C12:0) (EC 2.3.1.15), encoded by (WP_001272796.1 or BE29_RS02595) or (BE29_RS18640 and BE29_RS08065).
- 1-acyl-sn-glycerol 3-phosphate(2-) + Dodecanoyl-ACP (n-C12:0ACP) → acyl carrier protein + 1,2-didodecanoyl-sn-glycerol 3-phosphate in the cytosol. 1-tetradecanoyl-sn-glycerol 3-phosphate O-acyltransferase (n-C12:0) (EC 2.3.1.51), encoded by WP_000965712.1 or BE29_RS08245.
- CTP + H+ + 1,2-didodecanoyl-sn-glycerol 3-phosphate → CDP-1,2-didodecanoylglycerol + Diphosphate in the cytosol. CDP-diacylglycerol synthetase (n-C12:0) (EC 2.7.7.41), encoded by BE29_RS23755 or BE29_RS17085 or WP_000922446.1.
- CDP-1,2-didodecanoylglycerol + H2O → CMP + 2 H+ + 1,2-didodecanoyl-sn-glycerol 3-phosphate in the cytosol. CDP-Diacylglycerol pyrophostatase (n-C12:0) (EC 3.6.1.26), encoded by BE29_RS03300 or WP_000708998.1.
- CDP-1,2-didodecanoylglycerol + Glycerol 3-phosphate → CMP + H+ + Phosphatidylglycerophosphate (didodecanoyl, n-C12:0) in the cytosol. Phosphatidylglycerol synthase (n-C12:0) (EC 2.7.8.5), encoded by BE29_RS13845 or BE29_RS17090 or WP_001160188.1.
- H2O + Phosphatidylglycerophosphate (didodecanoyl, n-C12:0) → Phosphatidylglycerol (didodecanoyl, n-C12:0) + phosphate in the cytosol. phosphatidylglycerol phosphate phosphatase (n-C14:0) (EC 3.1.3.27), encoded by (WP_000154044.1 or BE29_RS22620) or (WP_001256538.1 or BE29_RS17565).
- CDP-1,2-didodecanoylglycerol + L-serine → CMP + H+ + phosphatidylserine (didodecanoyl, n-C12:0) in the cytosol. Phosphatidylserine syntase (n-C12:0) (EC 2.7.8.8), encoded by BE29_RS10685.
- H+ + phosphatidylserine (didodecanoyl, n-C12:0) → CO2 + phosphatidylethanolamine (didodecanoyl, n-C12:0) in the cytosol. Phosphatidylserine decarboxylase (n-C12:0) (EC 4.1.1.65), encoded by BE29_RS02040 or WP_000933227.1.
- 1-acyl-sn-glycerol 3-phosphate(2-) + H2O → laurate + Glycerol 3-phosphate + H+ in the cytosol. Lysophospholipase L1 (2-acylglycerophosphotidate, n-C12:0) (EC 3.1.1.5), encoded by WP_000487654.1 or BE29_RS03990.
- Glycerol 3-phosphate + Myristoyl-ACP (n-C14:0ACP) → 1-tetradecanoyl-sn-glycerol 3-phosphate + acyl carrier protein in the cytosol. glycerol-3-phosphate acyltransferase (C14:0) (EC 2.3.1.15), encoded by (BE29_RS02595 or WP_001272796.1) or (BE29_RS18640 and BE29_RS08065).
- 1-tetradecanoyl-sn-glycerol 3-phosphate + Myristoyl-ACP (n-C14:0ACP) → acyl carrier protein + 1,2-ditetradecanoyl-sn-glycerol 3-phosphate in the cytosol. 1-tetradecanoyl-sn-glycerol 3-phosphate O-acyltransferase (n-C14:0) (EC 2.3.1.51), encoded by WP_000965712.1 or BE29_RS08245.
- 1-tetradecanoyl-sn-glycerol 3-phosphate + H2O → Glycerol 3-phosphate + H+ + tetradecanoate (n-C14:0) in the cytosol. Lysophospholipase L1 (2-acylglycerophosphotidate, n-C14:0) (EC 3.1.1.5), encoded by WP_000487654.1 or BE29_RS03990.
- Glycerol 3-phosphate + cis-tetradec-7-enoyl-[acyl-carrier protein] (n-C14:1) → 1-tetradec-7-enoyl-sn-glycerol 3-phosphate + acyl carrier protein in the cytosol. glycerol-3-phosphate acyltransferase (C14:1) (EC 2.3.1.15), encoded by (WP_001272796.1 or BE29_RS02595) or (BE29_RS18640 and BE29_RS08065).
- 1-tetradec-7-enoyl-sn-glycerol 3-phosphate + cis-tetradec-7-enoyl-[acyl-carrier protein] (n-C14:1) → acyl carrier protein + 1,2-ditetradec-7-enoyl-sn-glycerol 3-phosphate in the cytosol. 1-tetradec-7-enoyl-sn-glycerol 3-phosphate O-acyltransferase (n-C14:1) (EC 2.3.1.51), encoded by WP_000965712.1 or BE29_RS08245.
- CTP + H+ + 1,2-ditetradec-7-enoyl-sn-glycerol 3-phosphate → CDP-1,2-ditetradec-7-enoylglycerol + Diphosphate in the cytosol. CDP-diacylglycerol synthetase (n-C14:1) (EC 2.7.7.41), encoded by WP_000922446.1 or BE29_RS17085 or BE29_RS23755.
- CDP-1,2-ditetradec-7-enoylglycerol + H2O → CMP + 2 H+ + 1,2-ditetradec-7-enoyl-sn-glycerol 3-phosphate in the cytosol. CDP-Diacylglycerol pyrophostatase (n-C14:1) (EC 3.6.1.26), encoded by WP_000708998.1 or BE29_RS03300.
- CDP-1,2-ditetradec-7-enoylglycerol + Glycerol 3-phosphate → CMP + H+ + Phosphatidylglycerophosphate (ditetradec-7-enoyl, n-C14:1) in the cytosol. Phosphatidylglycerol synthase (n-C14:1) (EC 2.7.8.5), encoded by BE29_RS13845 or BE29_RS17090 or WP_001160188.1.
- H2O + Phosphatidylglycerophosphate (ditetradec-7-enoyl, n-C14:1) → Phosphatidylglycerol (ditetradec-7-enoyl, n-C14:1) + phosphate in the cytosol. phosphatidylglycerol phosphate phosphatase (n-C14:1) (EC 3.1.3.27), encoded by (BE29_RS22620 or WP_000154044.1) or (BE29_RS17565 or WP_001256538.1).
- CDP-1,2-ditetradec-7-enoylglycerol + L-serine → CMP + H+ + phosphatidylserine (ditetradec-7-enoyl, n-C14:1) in the cytosol. Phosphatidylserine syntase (n-C14:1) (EC 2.7.8.8), encoded by BE29_RS10685.
- H+ + phosphatidylserine (ditetradec-7-enoyl, n-C14:1) → CO2 + phosphatidylethanolamine (ditetradec-7-enoyl, n-C14:1) in the cytosol. Phosphatidylserine decarboxylase (n-C14:1) (EC 4.1.1.65), encoded by BE29_RS02040 or WP_000933227.1.
- 1-tetradec-7-enoyl-sn-glycerol 3-phosphate + H2O → Glycerol 3-phosphate + H+ + tetradecenoate (n-C14:1) in the cytosol. Lysophospholipase L1 (2-acylglycerophosphotidate, n-C14:1) (EC 3.1.1.5), encoded by WP_000487654.1 or BE29_RS03990.
- Glycerol 3-phosphate + Palmitoyl-ACP (n-C16:0ACP) → 1-hexadecanoyl-sn-glycerol 3-phosphate + acyl carrier protein in the cytosol. glycerol-3-phosphate acyltransferase (C16:0) (EC 2.3.1.15), encoded by (BE29_RS02595 or WP_001272796.1) or (BE29_RS08065 and BE29_RS18640).
- 1-hexadecanoyl-sn-glycerol 3-phosphate + Palmitoyl-CoA (n-C16:0CoA) → CoA + 1,2-dihexadecanoyl-sn-glycerol 3-phosphate in the cytosol. palmitoyl-1-acylglycerol-3-phosphate O-acyltransferase (EC 2.3.1.51), encoded by BE29_RS08245 or WP_000965712.1.
- CTP + H+ + 1,2-dihexadecanoyl-sn-glycerol 3-phosphate → CDP-1,2-dihexadecanoylglycerol + Diphosphate in the cytosol. CDP-diacylglycerol synthetase (n-C16:0) (EC 2.7.7.41), encoded by WP_000922446.1 or BE29_RS17085 or BE29_RS23755.
- CDP-1,2-dihexadecanoylglycerol + H2O → CMP + 2 H+ + 1,2-dihexadecanoyl-sn-glycerol 3-phosphate in the cytosol. CDP-Diacylglycerol pyrophostatase (n-C16:0) (EC 3.6.1.26), encoded by WP_000708998.1 or BE29_RS03300.
- CDP-1,2-dihexadecanoylglycerol + Glycerol 3-phosphate → CMP + H+ + Phosphatidylglycerophosphate (dihexadecanoyl, n-C16:0) in the cytosol. Phosphatidylglycerol synthase (n-C16:0) (EC 2.7.8.5), encoded by BE29_RS13845 or WP_001160188.1 or BE29_RS17090.
- H2O + Phosphatidylglycerophosphate (dihexadecanoyl, n-C16:0) → Phosphatidylglycerol (dihexadecanoyl, n-C16:0) + phosphate in the cytosol. phosphatidylglycerol phosphate phosphatase (n-C16:0) (EC 3.1.3.27), encoded by (WP_000154044.1 or BE29_RS22620) or (BE29_RS17565 or WP_001256538.1).
- CDP-1,2-dihexadecanoylglycerol + L-serine → CMP + H+ + phosphatidylserine (dihexadecanoyl, n-C16:0) in the cytosol. Phosphatidylserine syntase (n-C16:0) (EC 2.7.8.8), encoded by BE29_RS10685.
- H+ + phosphatidylserine (dihexadecanoyl, n-C16:0) → CO2 + phosphatidylethanolamine (dihexadecanoyl, n-C16:0) in the cytosol. Phosphatidylserine decarboxylase (n-C16:0) (EC 4.1.1.65), encoded by BE29_RS02040 or WP_000933227.1.
- 1-hexadecanoyl-sn-glycerol 3-phosphate + Palmitoyl-ACP (n-C16:0ACP) → acyl carrier protein + 1,2-dihexadecanoyl-sn-glycerol 3-phosphate in the cytosol. 1-hexadecanoyl-sn-glycerol 3-phosphate O-acyltransferase (n-C16:0) (EC 2.3.1.51), encoded by WP_000965712.1 or BE29_RS08245.
- 1-hexadecanoyl-sn-glycerol 3-phosphate + H2O → Glycerol 3-phosphate + H+ + Hexadecanoate (n-C16:0) in the cytosol. Lysophospholipase L1 (2-acylglycerophosphotidate, n-C16:0) (EC 3.1.1.5), encoded by WP_000487654.1 or BE29_RS03990.
- Glycerol 3-phosphate + cis-hexadec-9-enoyl-[acyl-carrier protein] (n-C16:1) → 1-hexadec-9-enoyl-sn-glycerol 3-phosphate + acyl carrier protein in the cytosol. glycerol-3-phosphate acyltransferase (C16:1) (EC 2.3.1.15), encoded by (WP_001272796.1 or BE29_RS02595) or (BE29_RS18640 and BE29_RS08065).
- 1-hexadec-9-enoyl-sn-glycerol 3-phosphate + cis-hexadec-9-enoyl-[acyl-carrier protein] (n-C16:1) → acyl carrier protein + 1,2-dihexadec-9-enoyl-sn-glycerol 3-phosphate in the cytosol. 1-hexadec-7-enoyl-sn-glycerol 3-phosphate O-acyltransferase (n-C16:1) (EC 2.3.1.51), encoded by BE29_RS08245 or WP_000965712.1.
- CTP + H+ + 1,2-dihexadec-9-enoyl-sn-glycerol 3-phosphate → CDP-1,2-dihexadec-9-enoylglycerol + Diphosphate in the cytosol. CDP-diacylglycerol synthetase (n-C16:1) (EC 2.7.7.41), encoded by BE29_RS23755 or BE29_RS17085 or WP_000922446.1.
- CDP-1,2-dihexadec-9-enoylglycerol + H2O → CMP + 2 H+ + 1,2-dihexadec-9-enoyl-sn-glycerol 3-phosphate in the cytosol. CDP-Diacylglycerol pyrophostatase (n-C16:1) (EC 3.6.1.26), encoded by WP_000708998.1 or BE29_RS03300.
- CDP-1,2-dihexadec-9-enoylglycerol + Glycerol 3-phosphate → CMP + H+ + Phosphatidylglycerophosphate (dihexadec-9-enoyl, n-C16:1) in the cytosol. Phosphatidylglycerol synthase (n-C16:1) (EC 2.7.8.5), encoded by WP_001160188.1 or BE29_RS17090 or BE29_RS13845.
- H2O + Phosphatidylglycerophosphate (dihexadec-9-enoyl, n-C16:1) → Phosphatidylglycerol (dihexadec-9-enoyl, n-C16:1) + phosphate in the cytosol. phosphatidylglycerol phosphate phosphatase (n-C16:1) (EC 3.1.3.27), encoded by (BE29_RS22620 or WP_000154044.1) or (WP_001256538.1 or BE29_RS17565).
- CDP-1,2-dihexadec-9-enoylglycerol + L-serine → CMP + H+ + phosphatidylserine (dihexadec-9-enoyl, n-C16:1) in the cytosol. Phosphatidylserine syntase (n-C16:1) (EC 2.7.8.8), encoded by BE29_RS10685.
- H+ + phosphatidylserine (dihexadec-9-enoyl, n-C16:1) → CO2 + phosphatidylethanolamine (dihexadec-9enoyl, n-C16:1) in the cytosol. Phosphatidylserine decarboxylase (n-C16:1) (EC 4.1.1.65), encoded by BE29_RS02040 or WP_000933227.1.
- 1-hexadec-9-enoyl-sn-glycerol 3-phosphate + H2O → Glycerol 3-phosphate + H+ + Hexadecenoate (n-C16:1) in the cytosol. Lysophospholipase L1 (2-acylglycerophosphotidate, n-C16:1) (EC 3.1.1.5), encoded by WP_000487654.1 or BE29_RS03990.
- Glycerol 3-phosphate + Octadecanoyl-ACP (n-C18:0ACP) → 1-octadecanoyl-sn-glycerol 3-phosphate + acyl carrier protein in the cytosol. glycerol-3-phosphate acyltransferase (C18:0) (EC 2.3.1.15), encoded by (WP_001272796.1 or BE29_RS02595) or (BE29_RS08065 and BE29_RS18640).
- 1-octadecanoyl-sn-glycerol 3-phosphate + Stearoyl-CoA (n-C18:0CoA) → CoA + 1,2-dioctadecanoyl-sn-glycerol 3-phosphate in the cytosol. stearoyl-1-acylglycerol-3-phosphate O-acyltransferase (EC 2.3.1.51), encoded by WP_000965712.1 or BE29_RS08245.
- CTP + H+ + 1,2-dioctadecanoyl-sn-glycerol 3-phosphate → CDP-1,2-dioctadecanoylglycerol + Diphosphate in the cytosol. CDP-diacylglycerol synthetase (n-C18:0) (EC 2.7.7.41), encoded by WP_000922446.1 or BE29_RS17085 or BE29_RS23755.
- CDP-1,2-dioctadecanoylglycerol + H2O → CMP + 2 H+ + 1,2-dioctadecanoyl-sn-glycerol 3-phosphate in the cytosol. CDP-Diacylglycerol pyrophostatase (n-C18:0) (EC 3.6.1.26), encoded by BE29_RS03300 or WP_000708998.1.
- CDP-1,2-dioctadecanoylglycerol + Glycerol 3-phosphate → CMP + H+ + Phosphatidylglycerophosphate (dioctadecanoyl, n-C18:0) in the cytosol. Phosphatidylglycerol synthase (n-C18:0) (EC 2.7.8.5), encoded by BE29_RS17090 or WP_001160188.1 or BE29_RS13845.
- H2O + Phosphatidylglycerophosphate (dioctadecanoyl, n-C18:0) → Phosphatidylglycerol (dioctadecanoyl, n-C18:0) + phosphate in the cytosol. phosphatidylglycerol phosphate phosphatase (n-C18:0) (EC 3.1.3.27), encoded by (WP_000154044.1 or BE29_RS22620) or (WP_001256538.1 or BE29_RS17565).
- CDP-1,2-dioctadecanoylglycerol + L-serine → CMP + H+ + phosphatidylserine (dioctadecanoyl, n-C18:0) in the cytosol. Phosphatidylserine syntase (n-C18:0) (EC 2.7.8.8), encoded by BE29_RS10685.
- H+ + phosphatidylserine (dioctadecanoyl, n-C18:0) → CO2 + phosphatidylethanolamine (dioctadecanoyl, n-C18:0) in the cytosol. Phosphatidylserine decarboxylase (n-C18:0) (EC 4.1.1.65), encoded by WP_000933227.1 or BE29_RS02040.
- 1-octadecanoyl-sn-glycerol 3-phosphate + Octadecanoyl-ACP (n-C18:0ACP) → acyl carrier protein + 1,2-dioctadecanoyl-sn-glycerol 3-phosphate in the cytosol. 1-octadecanoyl-sn-glycerol 3-phosphate O-acyltransferase (n-C18:0) (EC 2.3.1.51), encoded by BE29_RS08245 or WP_000965712.1.
- 1-octadecanoyl-sn-glycerol 3-phosphate + H2O → Glycerol 3-phosphate + H+ + octadecanoate (n-C18:0) in the cytosol. Lysophospholipase L1 (2-acylglycerophosphotidate, n-C18:0) (EC 3.1.1.5), encoded by WP_000487654.1 or BE29_RS03990.
- Glycerol 3-phosphate + cis-octadec-11-enoyl-[acyl-carrier protein] (n-C18:1) → 1-octadec-11-enoyl-sn-glycerol 3-phosphate + acyl carrier protein in the cytosol. glycerol-3-phosphate acyltransferase (C18:1) (EC 2.3.1.15), encoded by (WP_001272796.1 or BE29_RS02595) or (BE29_RS18640 and BE29_RS08065).
- 1-octadec-11-enoyl-sn-glycerol 3-phosphate + cis-octadec-11-enoyl-[acyl-carrier protein] (n-C18:1) → acyl carrier protein + 1,2-dioctadec-11-enoyl-sn-glycerol 3-phosphate in the cytosol. 1-octadec-7-enoyl-sn-glycerol 3-phosphate O-acyltransferase (n-C18:1) (EC 2.3.1.51), encoded by BE29_RS08245 or WP_000965712.1.
- CTP + H+ + 1,2-dioctadec-11-enoyl-sn-glycerol 3-phosphate → CDP-1,2-dioctadec-11-enoylglycerol + Diphosphate in the cytosol. CDP-diacylglycerol synthetase (n-C18:1) (EC 2.7.7.41), encoded by BE29_RS17085 or WP_000922446.1 or BE29_RS23755.
- CDP-1,2-dioctadec-11-enoylglycerol + H2O → CMP + 2 H+ + 1,2-dioctadec-11-enoyl-sn-glycerol 3-phosphate in the cytosol. CDP-Diacylglycerol pyrophostatase (n-C18:1) (EC 3.6.1.26), encoded by BE29_RS03300 or WP_000708998.1.
- CDP-1,2-dioctadec-11-enoylglycerol + Glycerol 3-phosphate → CMP + H+ + Phosphatidylglycerophosphate (dioctadec-11-enoyl, n-C18:1) in the cytosol. Phosphatidylglycerol synthase (n-C18:1) (EC 2.7.8.5), encoded by BE29_RS13845 or WP_001160188.1 or BE29_RS17090.
- H2O + Phosphatidylglycerophosphate (dioctadec-11-enoyl, n-C18:1) → Phosphatidylglycerol (dioctadec-11-enoyl, n-C18:1) + phosphate in the cytosol. phosphatidylglycerol phosphate phosphatase (n-C18:1) (EC 3.1.3.27), encoded by (WP_000154044.1 or BE29_RS22620) or (WP_001256538.1 or BE29_RS17565).
- CDP-1,2-dioctadec-11-enoylglycerol + L-serine → CMP + H+ + phosphatidylserine (dioctadec-11-enoyl, n-C18:1) in the cytosol. Phosphatidylserine syntase (n-C18:1) (EC 2.7.8.8), encoded by BE29_RS10685.
- H+ + phosphatidylserine (dioctadec-11-enoyl, n-C18:1) → CO2 + phosphatidylethanolamine (dioctadec-11-enoyl, n-C18:1) in the cytosol. Phosphatidylserine decarboxylase (n-C18:1) (EC 4.1.1.65), encoded by BE29_RS02040 or WP_000933227.1.
- 1-octadec-11-enoyl-sn-glycerol 3-phosphate + H2O → Glycerol 3-phosphate + H+ + octadecenoate (n-C18:1) in the cytosol. Lysophospholipase L1 (2-acylglycerophosphotidate, n-C18:1) (EC 3.1.1.5), encoded by BE29_RS03990 or WP_000487654.1.
- fa4coa,Anteiso-C15:0 CoA Anteisopentadecanoyl-CoA + Glycerol 3-phosphate + H+ → 1-anteisopentadecanoyl-sn-glycerol 3-phosphate (12-methyl-tetradecanoyl, anteiso-C15) + CoA in the cytosol. anteisopentadecanoyl-glycerol-3-phosphate O-acyltransferase (EC 2.3.1.15), encoded by (BE29_RS02595 or WP_001272796.1) or (BE29_RS08065 and BE29_RS18640).
- 1-anteisopentadecanoyl-sn-glycerol 3-phosphate (12-methyl-tetradecanoyl, anteiso-C15) + fa4coa,Anteiso-C15:0 CoA Anteisopentadecanoyl-CoA → CoA + H+ + 1,2-dianteisopentadecanoyl-sn-glycerol 3-phosphate (12-methyl-tetradecanoyl, anteiso-C15) in the cytosol. anteisopentadecanoyl-1-acylglycerol-3-phosphate O-acyltransferase (EC 2.3.1.51), encoded by BE29_RS08245 or WP_000965712.1.
- CTP + H+ + 1,2-dianteisopentadecanoyl-sn-glycerol 3-phosphate (12-methyl-tetradecanoyl, anteiso-C15) → CDP-1,2-dianteisopentadecanoylglycerol (12-methyl-tetradecanoyl, anteiso-C15) + Diphosphate in the cytosol. anteisopentadecanoyl-phosphatidate cytidylyltransferase (EC 2.7.7.41), encoded by BE29_RS23755 or BE29_RS17085 or WP_000922446.1.
- CDP-1,2-dianteisopentadecanoylglycerol (12-methyl-tetradecanoyl, anteiso-C15) + Glycerol 3-phosphate → CMP + H+ + Phosphatidylglycerophosphate (12-methyl-tetradecanoyl, anteiso-C15) in the cytosol. anteisopentadecanoyl-CDPdiacylglycerolsn-glycerol-3-phosphate 3-phosphatidyltransferase (EC 2.7.8.5), encoded by WP_001160188.1 or BE29_RS17090 or BE29_RS13845.
- H2O + Phosphatidylglycerophosphate (12-methyl-tetradecanoyl, anteiso-C15) → Phosphatidylglycerol (12-methyl-tetradecanoyl, anteiso-C15) + phosphate in the cytosol. anteisopentadecanoyl-Phosphatidylglycerophosphate phosphohydrolase (EC 3.1.3.27), encoded by (WP_000154044.1 or BE29_RS22620) or (BE29_RS17565 or WP_001256538.1).
- CDP-1,2-dianteisopentadecanoylglycerol (12-methyl-tetradecanoyl, anteiso-C15) + L-serine → CMP + H+ + Phosphatidylserine (12-methyl-tetradecanoyl, anteiso-C15) in the cytosol. anteisopentadecanoyl-CDPdiacylglycerol-serine O-phosphatidyltransferase (EC 2.7.8.8), encoded by BE29_RS10685.
- H+ + Phosphatidylserine (12-methyl-tetradecanoyl, anteiso-C15) → CO2 + Phosphatidylethanolamine (12-methyl-tetradecanoyl, anteiso-C15) in the cytosol. anteisopentadecanoyl-phosphatidylserine decarboxylase (EC 4.1.1.65), encoded by BE29_RS02040 or WP_000933227.1.
- fa12coa,Anteiso-C17:0 CoA Anteisoheptadecanoyl-CoA + Glycerol 3-phosphate → 1-anteisoheptadecanoyl-sn-glycerol 3-phosphate (14-methyl-hexadecanoyl, anteiso-C17) + CoA in the cytosol. anteisoheptadecanoyl-glycerol-3-phosphate O-acyltransferase (EC 2.3.1.15), encoded by (WP_001272796.1 or BE29_RS02595) or (BE29_RS18640 and BE29_RS08065).
- 1-anteisoheptadecanoyl-sn-glycerol 3-phosphate (14-methyl-hexadecanoyl, anteiso-C17) + fa12coa,Anteiso-C17:0 CoA Anteisoheptadecanoyl-CoA → CoA + 1,2-dianteisoheptadecanoyl-sn-glycerol 3-phosphate (14-methyl-hexadecanoyl, anteiso-C17) in the cytosol. anteisoheptadecanoyl-1-acylglycerol-3-phosphate O-acyltransferase (EC 2.3.1.51), encoded by BE29_RS08245 or WP_000965712.1.
- CTP + H+ + 1,2-dianteisoheptadecanoyl-sn-glycerol 3-phosphate (14-methyl-hexadecanoyl, anteiso-C17) → CDP-1,2-dianteisoheptadecanoylglycerol (14-methyl-hexadecanoyl, anteiso-C17) + Diphosphate in the cytosol. anteisoheptadecanoyl-phosphatidate cytidylyltransferase (EC 2.7.7.41), encoded by BE29_RS23755 or BE29_RS17085 or WP_000922446.1.
- CDP-1,2-dianteisoheptadecanoylglycerol (14-methyl-hexadecanoyl, anteiso-C17) + Glycerol 3-phosphate → CMP + H+ + Phosphatidylglycerophosphate (14-methyl-hexadecanoyl, anteiso-C17) in the cytosol. anteisoheptadecanoyl-CDPdiacylglycerolsn-glycerol-3-phosphate 3-phosphatidyltransferase (EC 2.7.8.5), encoded by BE29_RS13845 or BE29_RS17090 or WP_001160188.1.
- H2O + Phosphatidylglycerophosphate (14-methyl-hexadecanoyl, anteiso-C17) → Phosphatidylglycerol (14-methyl-hexadecanoyl, anteiso-C17) + phosphate in the cytosol. anteisoheptadecanoyl-Phosphatidylglycerophosphate phosphohydrolase (EC 3.1.3.27), encoded by (WP_000154044.1 or BE29_RS22620) or (BE29_RS17565 or WP_001256538.1).
- CDP-1,2-dianteisoheptadecanoylglycerol (14-methyl-hexadecanoyl, anteiso-C17) + L-serine → CMP + H+ + Phosphatidylserine (14-methyl-hexadecanoyl, anteiso-C17) in the cytosol. anteisoheptadecanoyl-CDPdiacylglycerol-serine O-phosphatidyltransferase (EC 2.7.8.8), encoded by BE29_RS10685.
- H+ + Phosphatidylserine (14-methyl-hexadecanoyl, anteiso-C17) → CO2 + Phosphatidylethanolamine (14-methyl-hexadecanoyl, anteiso-C17) in the cytosol. anteisoheptadecanoyl-phosphatidylserine decarboxylase (EC 4.1.1.65), encoded by BE29_RS02040 or WP_000933227.1.

Subsystem: Glycerophospholipid metabolism